Microbial metabolism in diverse environments - Actinomyces respiraculi
KEGG pathway arep01120
Organism: Actinomyces respiraculi (Prokaryotes > Bacteria > Actinomycetota > Actinomyces)
The steps and any description are KEGG's general ones. This genome's genes are matched to them by orthology.
Class: Pathway map

Pentose phosphate pathway, non-oxidative phase, fructose-6P => ribose-5P (module M00007, complete in this genome)
(1) D-Fructose 6-phosphate + D-Glyceraldehyde 3-phosphate <=> D-Erythrose 4-phosphate + D-Xylulose 5-phosphate (R01067, EC 2.2.1.1). Catalysed by transketolase: ID810_08820, ID810_08825, ID810_10145.
(2) D-Erythrose 4-phosphate + D-Fructose 6-phosphate <=> Sedoheptulose 7-phosphate + D-Glyceraldehyde 3-phosphate. Sedoheptulose 7-phosphate + D-Glyceraldehyde 3-phosphate <=> D-Erythrose 4-phosphate + D-Fructose 6-phosphate (R08575, EC 2.2.1.2). Catalysed by transaldolase: ID810_09165.
(3) Sedoheptulose 7-phosphate + D-Glyceraldehyde 3-phosphate <=> D-Ribose 5-phosphate + D-Xylulose 5-phosphate (R01641, EC 2.2.1.1). Catalysed by transketolase: ID810_08820, ID810_08825, ID810_10145.
(4) D-Xylulose 5-phosphate <=> D-Ribulose 5-phosphate. D-Ribulose 5-phosphate <=> D-Xylulose 5-phosphate (R01529, EC 5.1.3.1). Catalysed by ribulose-phosphate 3-epimerase: rpe (ID810_06110).
(5) D-Ribulose 5-phosphate <=> D-Ribose 5-phosphate. D-Ribose 5-phosphate <=> D-Ribulose 5-phosphate (R01056, EC 5.3.1.6). Catalysed by ribose 5-phosphate isomerase B: ID810_04310.

Phosphate acetyltransferase-acetate kinase pathway, acetyl-CoA => acetate (module M00579, complete in this genome)
(1) Acetyl-CoA <=> Acetyl phosphate. Acetyl-CoA + Orthophosphate <=> CoA + Acetyl phosphate (R00230, EC 2.3.1.8). Catalysed by phosphate acetyltransferase: pta (ID810_09195).
(2) Acetyl phosphate <=> Acetate. ATP + Acetate <=> ADP + Acetyl phosphate (R00315, EC 2.7.2.1). Catalysed by acetate kinase: ID810_09200.

Pentose phosphate pathway (Pentose phosphate cycle) (module M00004, partly present)
(1) beta-D-Glucose 6-phosphate <=> D-Glucono-1,5-lactone 6-phosphate. beta-D-Glucose 6-phosphate + NADP+ <=> D-Glucono-1,5-lactone 6-phosphate + NADPH + H+ (R02736, EC 1.1.1.363, 1.1.1.49). Catalysed by glucose-6-phosphate 1-dehydrogenase: ID810_06360. Alternatively: beta-D-Glucose 6-phosphate + NAD+ <=> D-Glucono-1,5-lactone 6-phosphate + NADH + H+ (R10907, EC 1.1.1.363). Catalysed by glucose-6-phosphate 1-dehydrogenase: ID810_06360.
(2) D-Glucono-1,5-lactone 6-phosphate <=> 6-Phospho-D-gluconate. Reaction R02035. No gene is listed for this step.
(3) 6-Phospho-D-gluconate <=> D-Ribulose 5-phosphate. 6-Phospho-D-gluconate + NADP+ <=> D-Ribulose 5-phosphate + CO2 + NADPH + H+ (R01528, EC 1.1.1.44). Catalysed by 6-phosphogluconate dehydrogenase: gndA (ID810_06355). Alternatively: 6-Phospho-D-gluconate + NAD+ <=> D-Ribulose 5-phosphate + CO2 + NADH + H+ (R10221, EC 1.1.1.343). Catalysed by 6-phosphogluconate dehydrogenase: gndA.
(4) D-Ribulose 5-phosphate <=> D-Xylulose 5-phosphate. Reaction R01529 (rpe), as in step 4 of module M00007.
(5) From the product of step 3: D-Ribulose 5-phosphate <=> D-Ribose 5-phosphate. Reaction R01056 (ID810_04310), as in step 5 of module M00007.
(6) D-Ribose 5-phosphate + D-Xylulose 5-phosphate <=> Sedoheptulose 7-phosphate + D-Glyceraldehyde 3-phosphate. Reaction R01641 (ID810_08820, ID810_08825, ID810_10145), as in step 3 of module M00007.
(7) Sedoheptulose 7-phosphate + D-Glyceraldehyde 3-phosphate <=> D-Erythrose 4-phosphate + D-Fructose 6-phosphate. Reaction R08575 (ID810_09165), as in step 2 of module M00007.
(8) D-Erythrose 4-phosphate + D-Xylulose 5-phosphate <=> D-Fructose 6-phosphate + D-Glyceraldehyde 3-phosphate. Reaction R01067 (ID810_08820, ID810_08825, ID810_10145), as in step 1 of module M00007.
(9) D-Fructose 6-phosphate <=> alpha-D-Glucose 6-phosphate. alpha-D-Glucose 6-phosphate <=> D-Fructose 6-phosphate (R13199, EC 5.3.1.9). Catalysed by glucose-6-phosphate isomerase: pgi (ID810_06465).
(10) alpha-D-Glucose 6-phosphate <=> beta-D-Glucose 6-phosphate (R02739, EC 5.1.3.15, 5.3.1.9). Catalysed by glucose-6-phosphate 1-epimerase: ID810_06770; glucose-6-phosphate isomerase: pgi.

Reductive pentose phosphate cycle (Calvin cycle) (module M00165, partly present)
(1) CO2 + D-Ribulose 1,5-bisphosphate <=> 3-Phospho-D-glycerate. Reaction R00024. No gene is listed for this step.
(2) 3-Phospho-D-glycerate <=> 3-Phospho-D-glyceroyl phosphate. ATP + 3-Phospho-D-glycerate <=> ADP + 3-Phospho-D-glyceroyl phosphate (R01512, EC 2.7.2.3). Catalysed by phosphoglycerate kinase: ID810_06530.
(3) 3-Phospho-D-glyceroyl phosphate <=> D-Glyceraldehyde 3-phosphate. D-Glyceraldehyde 3-phosphate + Orthophosphate + NAD+ <=> 3-Phospho-D-glyceroyl phosphate + NADH + H+ (R01061, EC 1.2.1.12). Catalysed by glyceraldehyde 3-phosphate dehydrogenase (phosphorylating): gap (ID810_06535).
(4) D-Glyceraldehyde 3-phosphate <=> Glycerone phosphate (R01015, EC 5.3.1.1). Catalysed by triosephosphate isomerase (TIM): ID810_06525.
(5) D-Glyceraldehyde 3-phosphate + Glycerone phosphate <=> D-Fructose 1,6-bisphosphate. D-Fructose 1,6-bisphosphate <=> Glycerone phosphate + D-Glyceraldehyde 3-phosphate (R01068, EC 4.1.2.13). Catalysed by fructose-bisphosphate aldolase, class II: ID810_01030, fbaA (ID810_10775).
(6) D-Fructose 1,6-bisphosphate <=> D-Fructose 6-phosphate. Reaction R00762. No gene is listed for this step.
(7) D-Fructose 6-phosphate + D-Glyceraldehyde 3-phosphate <=> D-Erythrose 4-phosphate + D-Xylulose 5-phosphate. Reaction R01067 (ID810_08820, ID810_08825, ID810_10145), as in step 1 of module M00007.
(8) D-Erythrose 4-phosphate + Glycerone phosphate <=> Sedoheptulose 1,7-bisphosphate. Sedoheptulose 1,7-bisphosphate <=> Glycerone phosphate + D-Erythrose 4-phosphate (R01829, EC 4.1.2.13). Catalysed by fructose-bisphosphate aldolase, class II: ID810_01030, fbaA.
(9) From the product of step 7: D-Erythrose 4-phosphate + D-Fructose 6-phosphate <=> Sedoheptulose 7-phosphate + D-Glyceraldehyde 3-phosphate. Reaction R08575 (ID810_09165), as in step 2 of module M00007.
(10) From the product of step 8: Sedoheptulose 1,7-bisphosphate <=> Sedoheptulose 7-phosphate. Reaction R01845. No gene is listed for this step.
(11) Sedoheptulose 7-phosphate + D-Glyceraldehyde 3-phosphate <=> D-Ribose 5-phosphate + D-Xylulose 5-phosphate. Reaction R01641 (ID810_08820, ID810_08825, ID810_10145), as in step 3 of module M00007.
(12) D-Ribose 5-phosphate <=> D-Ribulose 5-phosphate. Reaction R01056 (ID810_04310), as in step 5 of module M00007.
(13) From the product of step 11: D-Xylulose 5-phosphate <=> D-Ribulose 5-phosphate. Reaction R01529 (rpe), as in step 4 of module M00007.
(14) D-Ribulose 5-phosphate <=> D-Ribulose 1,5-bisphosphate. Reaction R01523. No gene is listed for this step.

Reductive citrate cycle (Arnon-Buchanan cycle) (module M00173, partly present)
(1) Acetyl-CoA <=> Pyruvate. Reaction R01196 or R10866. No gene is listed for this step.
(2) Pyruvate <=> Phosphoenolpyruvate. ATP + Pyruvate + Orthophosphate <=> AMP + Phosphoenolpyruvate + Diphosphate (R00206, EC 2.7.9.1). Catalysed by pyruvate, orthophosphate dikinase: ID810_10435.
(3) Phosphoenolpyruvate <=> Oxaloacetate. Reaction R00345. No gene is listed for this step.
(4) Oxaloacetate <=> (S)-Malate. (S)-Malate + NAD+ <=> Oxaloacetate + NADH + H+ (R00342, EC 1.1.1.37). Catalysed by malate dehydrogenase: ID810_03240.
(5) (S)-Malate <=> Fumarate. (S)-Malate <=> Fumarate + H2O (R01082, EC 4.2.1.2). Catalysed by fumarate hydratase, class II: fumC (ID810_03485).
(6) Fumarate <=> Succinate. Quinone + Succinate <=> Hydroquinone + Fumarate (R02164, EC 1.3.5.1). Catalysed by succinate dehydrogenase flavoprotein subunit: ID810_01780, ID810_09355; succinate dehydrogenase iron-sulfur subunit: ID810_01775, ID810_09350; succinate dehydrogenase cytochrome b subunit: ID810_01785, ID810_09360.
(7) Succinate <=> Succinyl-CoA. ATP + Succinate + CoA <=> ADP + Orthophosphate + Succinyl-CoA (R00405, EC 6.2.1.5). Catalysed by succinyl-CoA synthetase alpha subunit: sucD (ID810_03210); succinyl-CoA synthetase beta subunit: sucC (ID810_03205).
(8) Succinyl-CoA <=> 2-Oxoglutarate. Reaction R01197. No gene is listed for this step.
(9) 2-Oxoglutarate <=> Isocitrate. Isocitrate + NADP+ <=> 2-Oxoglutarate + CO2 + NADPH + H+ (R00267, EC 1.1.1.42). Catalysed by isocitrate dehydrogenase: ID810_02710.
(10) Isocitrate <=> cis-Aconitate. Isocitrate <=> cis-Aconitate + H2O (R01900, EC 4.2.1.3). Catalysed by aconitate hydratase: acnA (ID810_06835).
(11) cis-Aconitate <=> Citrate. Citrate <=> cis-Aconitate + H2O (R01325, EC 4.2.1.3). Catalysed by aconitate hydratase: acnA.
(12) Citrate <=> (3S)-Citryl-CoA. Reaction R01322. No gene is listed for this step.
(13) (3S)-Citryl-CoA <=> Oxaloacetate + Acetyl-CoA. Reaction R00354. No gene is listed for this step.

Denitrification, nitrate => nitrogen (module M00529, partly present)
(1) Nitrate <=> Nitrite. Nitrite + Acceptor + H2O <=> Nitrate + Reduced acceptor (R00798, EC 1.7.99.-). Catalysed by nitrate reductase / nitrite oxidoreductase, alpha subunit: ID810_02630; nitrate reductase / nitrite oxidoreductase, beta subunit: narH (ID810_02625); nitrate reductase gamma subunit: narI (ID810_02615).
(2) Nitrite <=> Nitric oxide. Nitric oxide + H2O + Ferricytochrome c <=> Nitrite + Ferrocytochrome c + H+ (R00783, EC 1.7.2.1). Catalysed by nitrite reductase (NO-forming): ID810_02685. Alternatively: Nitric oxide + H2O + Oxidized azurin <=> Nitrite + Reduced azurin + H+ (R00785, EC 1.7.2.1). Catalysed by nitrite reductase (NO-forming): ID810_02685.
(3) Nitric oxide <=> Nitrous oxide. Reaction R00294. No gene is listed for this step.
(4) Nitrous oxide <=> Nitrogen. Reaction R02804. No gene is listed for this step.

Further reactions
- Acetyl-CoA <=> Malonyl-CoA. ATP + Acetyl-CoA + HCO3- <=> ADP + Orthophosphate + Malonyl-CoA (R00742, EC 6.4.1.2). Catalysed by acetyl-CoA/propionyl-CoA/long-chain acyl-CoA carboxylase, biotin carboxylase, biotin carboxyl carrier protein: ID810_06115.
- Propanoyl-CoA <=> (S)-Methylmalonyl-CoA. ATP + Propanoyl-CoA + HCO3- <=> ADP + Orthophosphate + (S)-Methylmalonyl-CoA (R01859, EC 6.4.1.3). Catalysed by propionyl-CoA carboxylase beta subunit: ID810_06120; acetyl-CoA/propionyl-CoA/long-chain acyl-CoA carboxylase, biotin carboxylase, biotin carboxyl carrier protein: ID810_06115.
- Acetoacetyl-CoA <=> Acetyl-CoA. 2 Acetyl-CoA <=> CoA + Acetoacetyl-CoA (R00238, EC 2.3.1.9). Catalysed by acetyl-CoA C-acetyltransferase: ID810_04810.
- Oxaloacetate + Acetyl-CoA <=> Citrate. Citrate + CoA <=> Acetyl-CoA + H2O + Oxaloacetate (R00351, EC 2.3.3.1). Catalysed by citrate synthase: ID810_01770.
- Isocitrate <=> Oxalosuccinate. Isocitrate + NADP+ <=> Oxalosuccinate + NADPH + H+ (R01899, EC 1.1.1.42). Catalysed by isocitrate dehydrogenase: ID810_02710.
- Oxalosuccinate <=> 2-Oxoglutarate. Oxalosuccinate <=> 2-Oxoglutarate + CO2 (R00268, EC 1.1.1.42). Catalysed by isocitrate dehydrogenase: ID810_02710.
- 2-Oxoglutarate <=> L-Glutamate. L-Glutamate + NADP+ + H2O <=> 2-Oxoglutarate + Ammonia + NADPH + H+ (R00248, EC 1.4.1.4). Catalysed by glutamate dehydrogenase (NADP+): gdhA (ID810_10695).
- 5-Oxopentanoate <=> Glutarate. 5-Oxopentanoate + NAD+ + H2O <=> Glutarate + NADH + H+ (R02401, EC 1.2.1.20). Catalysed by succinate-semialdehyde dehydrogenase / glutarate-semialdehyde dehydrogenase: ID810_06185.
- Glycine <=> L-Serine. 5,10-Methylenetetrahydrofolate + Glycine + H2O <=> Tetrahydrofolate + L-Serine (R00945, EC 2.1.2.1). Catalysed by glycine hydroxymethyltransferase: ID810_08690.
- D-Glycerate <=> 2-Phospho-D-glycerate. D-Glycerate + ATP <=> 2-Phospho-D-glycerate + ADP (R08572, EC 2.7.1.165). Catalysed by glycerate 2-kinase: ID810_04295, ID810_05510.
- 2-Phospho-D-glycerate <=> Phosphoenolpyruvate. 2-Phospho-D-glycerate <=> Phosphoenolpyruvate + H2O (R00658, EC 4.2.1.11). Catalysed by enolase 1/2/3: eno (ID810_01370).
- Formate + Tetrahydrofolate <=> 10-Formyltetrahydrofolate. Tetrahydrofolate + Formate + ATP <=> ADP + Orthophosphate + 10-Formyltetrahydrofolate (R00943, EC 6.3.4.3). Catalysed by formate--tetrahydrofolate ligase: ID810_08335.
- 10-Formyltetrahydrofolate <=> 5,10-Methenyltetrahydrofolate. 5,10-Methenyltetrahydrofolate + H2O <=> 10-Formyltetrahydrofolate + H+ (R01655, EC 3.5.4.9). Catalysed by methylenetetrahydrofolate dehydrogenase (NADP+) / methenyltetrahydrofolate cyclohydrolase: ID810_08685.
- 5,10-Methenyltetrahydrofolate <=> 5,10-Methylenetetrahydrofolate. 5,10-Methylenetetrahydrofolate + NADP+ <=> 5,10-Methenyltetrahydrofolate + NADPH (R01220, EC 1.5.1.5). Catalysed by methylenetetrahydrofolate dehydrogenase (NADP+) / methenyltetrahydrofolate cyclohydrolase: ID810_08685.
- (2R)-3-Sulfolactate <=> 3-Sulfopyruvate. (2R)-3-Sulfolactate + NAD+ <=> 3-Sulfopyruvate + NADH + H+ (R07136, EC 1.1.1.37). Catalysed by malate dehydrogenase: ID810_03240.
- L-Aspartate <=> 4-Phospho-L-aspartate. ATP + L-Aspartate <=> ADP + 4-Phospho-L-aspartate (R00480, EC 2.7.2.4). Catalysed by aspartate kinase: ID810_11730.
- 4-Phospho-L-aspartate <=> L-Aspartate 4-semialdehyde. L-Aspartate 4-semialdehyde + Orthophosphate + NADP+ <=> 4-Phospho-L-aspartate + NADPH + H+ (R02291, EC 1.2.1.11). Catalysed by aspartate-semialdehyde dehydrogenase: ID810_11725.
- 2-Hydroxy-5-carboxymethylmuconate semialdehyde <=> 5-Carboxymethyl-2-hydroxymuconate. 2-Hydroxy-5-carboxymethylmuconate semialdehyde + NAD+ + H2O <=> 5-Carboxymethyl-2-hydroxymuconate + NADH + H+ (R04418, EC 1.2.1.60). Catalysed by 5-carboxymethyl-2-hydroxymuconic-semialdehyde dehydrogenase: ID810_06175.
- L-Ribulose 5-phosphate <=> D-Xylulose 5-phosphate (R05850, EC 5.1.3.4). Catalysed by L-ribulose-5-phosphate 4-epimerase: ID810_10170.
- 3-Oxopropanoate <=> Acetyl-CoA. 3-Oxopropanoate + CoA + NAD+ <=> Acetyl-CoA + CO2 + NADH + H+ (R00705, EC 1.2.1.18, 1.2.1.27). Catalysed by malonate-semialdehyde dehydrogenase (acetylating) / methylmalonate-semialdehyde dehydrogenase: ID810_09095.
- 3-Oxopropanoate <=> Acetyl-CoA. 3-Oxopropanoate + CoA + NADP+ <=> Acetyl-CoA + CO2 + NADPH + H+ (R00706, EC 1.2.1.18). Catalysed by malonate-semialdehyde dehydrogenase (acetylating) / methylmalonate-semialdehyde dehydrogenase: ID810_09095.
- D-Fructose 6-phosphate <=> D-Fructose 1,6-bisphosphate. ATP + D-Fructose 6-phosphate <=> ADP + D-Fructose 1,6-bisphosphate (R00756, EC 2.7.1.11). Catalysed by ATP-dependent phosphofructokinase / diphosphate-dependent phosphofructokinase: ID810_06290.
- Nitrate <=> Nitrite. Nitrate + Hydroquinone <=> Nitrite + Quinone + H2O (R09497, EC 1.7.5.1). Catalysed by nitrate reductase / nitrite oxidoreductase, alpha subunit: ID810_02630; nitrate reductase / nitrite oxidoreductase, beta subunit: narH; nitrate reductase gamma subunit: narI.
- (Z)-But-2-ene-1,2,3-tricarboxylate <=> (2S,3R)-3-Hydroxybutane-1,2,3-tricarboxylate. (2S,3R)-3-Hydroxybutane-1,2,3-tricarboxylate <=> (Z)-But-2-ene-1,2,3-tricarboxylate + H2O (R04425, EC 4.2.1.99). Catalysed by aconitate hydratase A / 2-methylisocitrate dehydratase: acnA.
- Pyruvate <=> Phosphoenolpyruvate. ATP + Pyruvate <=> ADP + Phosphoenolpyruvate (R00200, EC 2.7.1.40). Catalysed by pyruvate kinase: pyk (ID810_06660).
- Pyruvate <=> Acetyl-CoA. Pyruvate + CoA + NAD+ <=> Acetyl-CoA + CO2 + NADH + H+ (R00209, EC 1.2.1.104). Catalysed by pyruvate dehydrogenase E1 component: aceE (ID810_05600); dihydrolipoyl dehydrogenase: lpdA (ID810_05725); pyruvate dehydrogenase E2 component (dihydrolipoyllysine-residue acetyltransferase): sucB (ID810_05720).
- Pyruvate <=> Acetyl-CoA. Acetyl-CoA + Formate <=> CoA + Pyruvate (R00212, EC 2.3.1.54). Catalysed by formate C-acetyltransferase: pflB (ID810_05750).
- Pyruvate + Succinate semialdehyde <=> 2,4-Dihydroxyhept-2-enedioate. Succinate semialdehyde + Pyruvate <=> 2,4-Dihydroxyhept-2-enedioate (R01647, EC 4.1.2.52). Catalysed by 4-hydroxy-2-oxoheptanedioate aldolase: ID810_06145.
- Succinate semialdehyde <=> Succinate. Succinate semialdehyde + NAD+ + H2O <=> Succinate + NADH + H+ (R00713, EC 1.2.1.16). Catalysed by succinate-semialdehyde dehydrogenase / glutarate-semialdehyde dehydrogenase: ID810_06185.
- Succinate semialdehyde <=> Succinate. Succinate semialdehyde + NADP+ + H2O <=> Succinate + NADPH + H+ (R00714, EC 1.2.1.16, 1.2.1.79). Catalysed by succinate-semialdehyde dehydrogenase / glutarate-semialdehyde dehydrogenase: ID810_06185.
- Oxaloacetate <=> Phosphoenolpyruvate. GTP + Oxaloacetate <=> GDP + Phosphoenolpyruvate + CO2 (R00431, EC 4.1.1.32). Catalysed by phosphoenolpyruvate carboxykinase (GTP): ID810_08340, ID810_10760.
- Oxaloacetate <=> Phosphoenolpyruvate. ITP + Oxaloacetate <=> IDP + Phosphoenolpyruvate + CO2 (R00726, EC 4.1.1.32). Catalysed by phosphoenolpyruvate carboxykinase (GTP): ID810_08340, ID810_10760.
- 2-Oxoglutarate <=> Succinyl-CoA. 2-Oxoglutarate + CoA + NAD+ <=> Succinyl-CoA + CO2 + NADH + H+ (R08549, EC 1.2.1.105). Catalysed by dihydrolipoyl dehydrogenase: lpdA; multifunctional 2-oxoglutarate metabolism enzyme: ID810_02735.
- L-Glutamate <=> L-Glutamyl-tRNA(Glu). tRNA(Glu) + L-Glutamate + ATP <=> L-Glutamyl-tRNA(Glu) + Diphosphate + AMP (R05578, EC 6.1.1.17). Catalysed by glutamyl-tRNA synthetase: ID810_08420.
- 3-Phospho-D-glycerate <=> 3-Phosphonooxypyruvate. 3-Phospho-D-glycerate + NAD+ <=> 3-Phosphonooxypyruvate + NADH + H+ (R01513, EC 1.1.1.95). Catalysed by D-3-phosphoglycerate dehydrogenase / 2-oxoglutarate reductase: ID810_12065.
- D-Fructose 6-phosphate <=> D-Fructose 1,6-bisphosphate. Diphosphate + D-Fructose 6-phosphate <=> Orthophosphate + D-Fructose 1,6-bisphosphate (R00764, EC 2.7.1.90). Catalysed by diphosphate-dependent phosphofructokinase: ID810_06935; ATP-dependent phosphofructokinase / diphosphate-dependent phosphofructokinase: ID810_06290.
- D-Ribose 5-phosphate <=> 5-Phospho-alpha-D-ribose 1-diphosphate. ATP + D-Ribose 5-phosphate <=> AMP + 5-Phospho-alpha-D-ribose 1-diphosphate (R01049, EC 2.7.6.1). Catalysed by ribose-phosphate pyrophosphokinase: ID810_01335.
- L-Serine <=> O-Acetyl-L-serine. L-Serine + Acetyl-CoA <=> O-Acetyl-L-serine + CoA (R00586, EC 2.3.1.30). Catalysed by serine O-acetyltransferase: cysE (ID810_04325).
- Hydrogen sulfide + O-Acetyl-L-serine <=> Acetate + L-Cysteine. O-Acetyl-L-serine + Hydrogen sulfide <=> L-Cysteine + Acetate (R00897, EC 2.5.1.47). Catalysed by cysteine synthase: cysK (ID810_04330).
- L-Serine <=> 5,10-Methylenetetrahydromethanopterin. L-Serine + 5,6,7,8-Tetrahydromethanopterin <=> 5,10-Methylenetetrahydromethanopterin + Glycine + H2O (R09099, EC 2.1.2.1). Catalysed by glycine hydroxymethyltransferase: ID810_08690.
- 2-Phospho-D-glycerate <=> 3-Phospho-D-glycerate (R01518, EC 5.4.2.11). Catalysed by 2,3-bisphosphoglycerate-dependent phosphoglycerate mutase: ID810_11330.
- alpha-D-Glucose 6-phosphate <=> beta-D-Fructose 6-phosphate (R02740, EC 5.3.1.9). Catalysed by glucose-6-phosphate isomerase: pgi.
- Phenol <=> Catechol. Phenol + Oxygen + NADPH + H+ <=> Catechol + NADP+ + H2O (R00815, EC 1.14.13.7). Catalysed by phenol 2-monooxygenase (NADPH): ID810_06155.
- 3-Cresol <=> 2,3-Dihydroxytoluene. 3-Cresol + Oxygen + NADPH + H+ <=> 2,3-Dihydroxytoluene + NADP+ + H2O (R03566, EC 1.14.13.7). Catalysed by phenol 2-monooxygenase (NADPH): ID810_06155.
- L-Aspartate 4-semialdehyde <=> (2S,4S)-4-Hydroxy-2,3,4,5-tetrahydrodipicolinate. L-Aspartate 4-semialdehyde + Pyruvate <=> (2S,4S)-4-Hydroxy-2,3,4,5-tetrahydrodipicolinate + H2O (R10147, EC 4.3.3.7). Catalysed by 4-hydroxy-tetrahydrodipicolinate synthase: ID810_02770, dapA (ID810_04960), ID810_08600.
- (S)-Allantoin <=> Allantoate. (S)-Allantoin + H2O <=> Allantoate (R02425, EC 3.5.2.5). Catalysed by allantoinase: allB (ID810_08840).
- Ammonia <=> L-Glutamine. ATP + L-Glutamate + Ammonia <=> ADP + Orthophosphate + L-Glutamine (R00253, EC 6.3.1.2). Catalysed by glutamine synthetase: ID810_05665, glnA (ID810_05695).
- (S)-Allantoin <=> (R)(-)-Allantoin (R03925, EC 5.1.99.3). Catalysed by allantoin racemase: ID810_08855.
- O-Succinyl-L-homoserine + Hydrogen sulfide <=> L-Homocysteine + Succinate (R01288, EC 2.5.1.48). Catalysed by cystathionine gamma-synthase: ID810_00575.
- Hydrogen sulfide <=> Polysulfide. n Hydrogen sulfide + n Quinone <=> Polysulfide + n Hydroquinone (R10152, EC 1.8.5.4). Catalysed by sulfide:quinone oxidoreductase: ID810_05765.
- Carbamoyl phosphate <=> Ammonia + CO2. ATP + Ammonia + HCO3- <=> ADP + Carbamoyl phosphate + H2O (R00150, EC 2.7.2.2). Catalysed by carbamate kinase: arcC (ID810_08850), arcC (ID810_11410).
- D-Glucose 1-phosphate <=> UDP-glucose. UTP + D-Glucose 1-phosphate <=> Diphosphate + UDP-glucose (R00289, EC 2.7.7.9). Catalysed by UTP--glucose-1-phosphate uridylyltransferase: ID810_06590.
- UDP-glucose <=> UDP-glucuronate. UDP-glucose + H2O + 2 NAD+ <=> UDP-glucuronate + 2 NADH + 2 H+ (R00286, EC 1.1.1.22). Catalysed by UDPglucose 6-dehydrogenase: ID810_07695.
- O-Phospho-L-serine <=> L-Serine. O-Phospho-L-serine + H2O <=> L-Serine + Orthophosphate (R00582, EC 3.1.3.3). Catalysed by phosphoserine phosphatase: serB (ID810_07030).
- D-Fructose 1-phosphate <=> Glycerone phosphate. D-Fructose 1-phosphate <=> Glycerone phosphate + D-Glyceraldehyde (R02568, EC 4.1.2.13). Catalysed by fructose-bisphosphate aldolase, class II: ID810_01030, fbaA.
- alpha-D-Glucose <=> beta-D-Glucose (R01602, EC 5.1.3.3). Catalysed by aldose 1-epimerase: ID810_10000.
- beta-D-Glucose <=> beta-D-Glucose 6-phosphate. ATP + beta-D-Glucose <=> ADP + beta-D-Glucose 6-phosphate (R01600, EC 2.7.1.2). Catalysed by glucokinase: ID810_03040, ID810_08595, ID810_11025.
- beta-D-Glucose <=> beta-D-Glucose 6-phosphate. Polyphosphate + beta-D-Glucose <=> Polyphosphate + beta-D-Glucose 6-phosphate (R02187, EC 2.7.1.63). Catalysed by polyphosphate glucokinase: ID810_07595, ID810_09435.
- alpha-D-Glucose <=> alpha-D-Glucose 6-phosphate. ATP + alpha-D-Glucose <=> ADP + alpha-D-Glucose 6-phosphate (R01786, EC 2.7.1.2). Catalysed by glucokinase: ID810_03040, ID810_08595, ID810_11025.
- alpha-D-Glucose <=> alpha-D-Glucose 6-phosphate. Polyphosphate + alpha-D-Glucose <=> Polyphosphate + alpha-D-Glucose 6-phosphate (R02189, EC 2.7.1.63). Catalysed by polyphosphate glucokinase: ID810_07595, ID810_09435.
- D-Glucose 1-phosphate <=> alpha-D-Glucose 6-phosphate (R00959, EC 5.4.2.2). Catalysed by phosphoglucomutase: ID810_00290.
- myo-Inositol <=> 2,4,6/3,5-Pentahydroxycyclohexanone. myo-Inositol + NAD+ <=> 2,4,6/3,5-Pentahydroxycyclohexanone + NADH + H+ (R01183, EC 1.1.1.18). Catalysed by myo-inositol 2-dehydrogenase / D-chiro-inositol 1-dehydrogenase: ID810_03525, ID810_09085, iolG (ID810_09170).
- 2,4,6/3,5-Pentahydroxycyclohexanone <=> 3D-3,5/4-Trihydroxycyclohexane-1,2-dione. 2,4,6/3,5-Pentahydroxycyclohexanone <=> 3D-3,5/4-Trihydroxycyclohexane-1,2-dione + H2O (R02782, EC 4.2.1.44). Catalysed by inosose dehydratase: iolE (ID810_09065), ID810_09090.
- 3D-3,5/4-Trihydroxycyclohexane-1,2-dione <=> 5-Deoxy-D-glucuronate. 3D-3,5/4-Trihydroxycyclohexane-1,2-dione + H2O <=> 5-Deoxy-D-glucuronate (R08603, EC 3.7.1.22). Catalysed by 3D-(3,5/4)-trihydroxycyclohexane-1,2-dione acylhydrolase (decyclizing): iolD (ID810_09140).
- 5-Deoxy-D-glucuronate <=> 2-Deoxy-5-keto-D-gluconic acid (R08503, EC 5.3.1.30). Catalysed by 5-deoxy-glucuronate isomerase: iolB (ID810_09145).
- 2-Deoxy-5-keto-D-gluconic acid <=> 2-Deoxy-5-keto-D-gluconic acid 6-phosphate. 2-Deoxy-5-keto-D-gluconic acid + ATP <=> 2-Deoxy-5-keto-D-gluconic acid 6-phosphate + ADP (R05661, EC 2.7.1.92). Catalysed by 5-dehydro-2-deoxygluconokinase: iolC (ID810_09155).
- Benzoyl phosphate <=> Benzoate. Benzoyl phosphate + H2O <=> Benzoate + Orthophosphate (R01421, EC 3.6.1.7). Catalysed by acylphosphatase: ID810_03955.
- L-Homoserine <=> O-Phospho-L-homoserine. ATP + L-Homoserine <=> ADP + O-Phospho-L-homoserine (R01771, EC 2.7.1.39). Catalysed by homoserine kinase: ID810_02935.
- O-Phospho-L-homoserine <=> L-Threonine. O-Phospho-L-homoserine + H2O <=> L-Threonine + Orthophosphate (R01466, EC 4.2.3.1). Catalysed by threonine synthase: ID810_12170.
- L-Homoserine <=> L-Aspartate 4-semialdehyde. L-Homoserine + NAD+ <=> L-Aspartate 4-semialdehyde + NADH + H+ (R01773, EC 1.1.1.3). Catalysed by homoserine dehydrogenase: ID810_02930.
- L-Homoserine <=> L-Aspartate 4-semialdehyde. L-Homoserine + NADP+ <=> L-Aspartate 4-semialdehyde + NADPH + H+ (R01775, EC 1.1.1.3). Catalysed by homoserine dehydrogenase: ID810_02930.
- L-Homoserine <=> O-Succinyl-L-homoserine. Succinyl-CoA + L-Homoserine <=> CoA + O-Succinyl-L-homoserine (R01777, EC 2.3.1.46). Catalysed by homoserine O-acetyltransferase/O-succinyltransferase: ID810_10420.
- L-Rhamnose <=> L-Rhamnulose (R02437, EC 5.3.1.14). Catalysed by L-rhamnose isomerase / sugar isomerase: rhaI (ID810_11210).
- L-Rhamnulose <=> L-Rhamnulose 1-phosphate. ATP + L-Rhamnulose <=> ADP + L-Rhamnulose 1-phosphate (R03014, EC 2.7.1.5). Catalysed by rhamnulokinase: ID810_07885, ID810_11215.
- L-Rhamnulose 1-phosphate <=> (S)-Lactaldehyde + Glycerone phosphate. L-Rhamnulose 1-phosphate <=> Glycerone phosphate + (S)-Lactaldehyde (R02263, EC 4.1.2.19). Catalysed by rhamnulose-1-phosphate aldolase: ID810_11225.
- (S)-Lactate <=> Pyruvate. (S)-Lactate + NAD+ <=> Pyruvate + NADH + H+ (R00703, EC 1.1.1.27). Catalysed by L-lactate dehydrogenase: ID810_08090.
- LL-2,6-Diaminoheptanedioate <=> meso-2,6-Diaminoheptanedioate (R02735, EC 5.1.1.7). Catalysed by diaminopimelate epimerase: ID810_08120.
- meso-2,6-Diaminoheptanedioate <=> L-Lysine. meso-2,6-Diaminoheptanedioate <=> L-Lysine + CO2 (R00451, EC 4.1.1.20). Catalysed by diaminopimelate decarboxylase: lysA (ID810_02900).
- L-Fucose <=> L-Fuculose (R03163, EC 5.3.1.25, 5.3.1.3). Catalysed by L-fucose/D-arabinose isomerase: ID810_07890.
- L-Fuculose 1-phosphate <=> (S)-Lactaldehyde + Glycerone phosphate. L-Fuculose 1-phosphate <=> Glycerone phosphate + (S)-Lactaldehyde (R02262, EC 4.1.2.17). Catalysed by L-fuculose-phosphate aldolase: ID810_07895.
- D-Fructose <=> D-Fructose 1-phosphate. Protein N(pi)-phospho-L-histidine + D-Fructose <=> Protein histidine + D-Fructose 1-phosphate (R03232, EC 2.7.1.202). Catalysed by fructose PTS system EIIBC or EIIC component: ID810_10670.
- 2-Carboxy-2,5-dihydro-5-oxofuran-2-acetate <=> 2-Oxo-2,3-dihydrofuran-5-acetate. 2-Carboxy-2,5-dihydro-5-oxofuran-2-acetate <=> 2-Oxo-2,3-dihydrofuran-5-acetate + CO2 (R03470, EC 4.1.1.44). Catalysed by 4-carboxymuconolactone decarboxylase: ID810_08980.
- D-Allose 6-phosphate <=> D-Allulose 6-phosphate (R09030, EC 5.3.1.6). Catalysed by ribose 5-phosphate isomerase B: ID810_04310.
- O-Phospho-L-serine <=> 3-Phosphonooxypyruvate. O-Phospho-L-serine + 2-Oxoglutarate <=> 3-Phosphonooxypyruvate + L-Glutamate (R04173, EC 2.6.1.52). Catalysed by phosphoserine aminotransferase: serC (ID810_12070).
- 2,3,4,5-Tetrahydrodipicolinate <=> (2S,4S)-4-Hydroxy-2,3,4,5-tetrahydrodipicolinate. 2,3,4,5-Tetrahydrodipicolinate + NAD+ + H2O <=> (2S,4S)-4-Hydroxy-2,3,4,5-tetrahydrodipicolinate + NADH + H+ (R04198, EC 1.17.1.8). Catalysed by 4-hydroxy-tetrahydrodipicolinate reductase: ID810_04940.
- 2,3,4,5-Tetrahydrodipicolinate <=> (2S,4S)-4-Hydroxy-2,3,4,5-tetrahydrodipicolinate. 2,3,4,5-Tetrahydrodipicolinate + NADP+ + H2O <=> (2S,4S)-4-Hydroxy-2,3,4,5-tetrahydrodipicolinate + NADPH + H+ (R04199, EC 1.17.1.8). Catalysed by 4-hydroxy-tetrahydrodipicolinate reductase: ID810_04940.
- 2,3,4,5-Tetrahydrodipicolinate <=> N-Succinyl-2-L-amino-6-oxoheptanedioate. Succinyl-CoA + 2,3,4,5-Tetrahydrodipicolinate + H2O <=> CoA + N-Succinyl-2-L-amino-6-oxoheptanedioate (R04365, EC 2.3.1.117). Catalysed by 2,3,4,5-tetrahydropyridine-2,6-dicarboxylate N-succinyltransferase: ID810_01790.
- N-Succinyl-LL-2,6-diaminoheptanedioate <=> N-Succinyl-2-L-amino-6-oxoheptanedioate. N-Succinyl-LL-2,6-diaminoheptanedioate + 2-Oxoglutarate <=> N-Succinyl-2-L-amino-6-oxoheptanedioate + L-Glutamate (R04475, EC 2.6.1.17). Catalysed by acetylornithine/N-succinyldiaminopimelate aminotransferase: ID810_05275.
- 1D-chiro-Inositol <=> 1-Keto-D-chiro-inositol. 1D-chiro-Inositol + NAD+ <=> 1-Keto-D-chiro-inositol + NADH + H+ (R09951, EC 1.1.1.369). Catalysed by myo-inositol 2-dehydrogenase / D-chiro-inositol 1-dehydrogenase: ID810_03525, ID810_09085, iolG.
- Methanesulfonic acid <=> Sulfite. Methanesulfonic acid + Reduced FMN + Oxygen <=> FMN + Sulfite + H2O + Formaldehyde (R10206, EC 1.14.14.34, 1.14.14.5). Catalysed by FMN reductase: ID810_02945.

Other genes on the map
- ID810_07880: fucose isomerase [K02431; EC 5.1.3.29]

Modules complete in this genome
- Pentose phosphate pathway, non-oxidative phase, fructose-6P => ribose-5P (M00007)
- Phosphate acetyltransferase-acetate kinase pathway, acetyl-CoA => acetate (M00579)
